One subsystem of ic_1306 (pascalaldo/bigg_models_data), a genome-scale metabolic model of an organism or community that the file does not name: 173 reactions.
The model file names no subsystems; reactions are grouped by the subsystem or pathway that their identifiers have in BiGG, VMH, KEGG or MetaCyc, so a group may be only a fragment of its pathway.

Boundary reactions, cytosol, leaves the system: 5'-deoxyribose; S-Adenosyl-4-methylthio-2-oxobutanoate.
Boundary reactions, extracellular space, leaves the system: 1,5-Diaminopentane; 2-Dehydro-3-deoxy-D-gluconate; 4-Aminobutanoate; 4-Hydroxyphenylacetaldehyde; Acetate; Acetoacetate; Acetaldehyde; N-Acetyl-D-galactosamine; N-Acetyl-D-glucosamine; N-Acetyl-D-mannosamine; N-Acetylneuraminate; Adenine; Adenosine; Adenosylcobalamin; 2-Oxoglutarate; D-Alanyl-D-alanine; Allantoin; AMP; Arbutin; arsenite; Biotin; Butyrate (n-C4:0); butanesulfonate; Cobinamide; Cadmium; Cys-Gly; Choline; N,N'-diacetylchitobiose; Citrate; CMP; L-Carnitine; Cytosine; Cyanate; Cytidine; Deoxycytidine; Dodecanoate (n-C12:0); Deoxyguanosine; Deoxyinosine; Dimethyl sulfide; Dimethyl sulfoxide; Dopamine; dTMP; Deoxyuridine; Ethanolamine; ethanesulfonate; Ethanol; Formaldehyde; Ferrichrome; Formate; D-Fructose; D-Fructuronate; Fumarate; D-Glucose 6-phosphate; D-Galactose; Galactitol; D-Galacturonate; D-Glucosamine; gamma-butyrobetaine; D-Gluconate; D-Glucarate; D-Glucuronate; Glycine; Glycine betaine; Glycerol; Glycerol 3-phosphate; Glycolate; Guanosine; Oxidized glutathione; Reduced glutathione; GTP; Guanine; H2; Hydrogen peroxide; Hydrogen sulfide; Hexadecanoate (n-C16:0); Hg2+; Hypoxanthine; Indole; myo-Inositol; Inosine; Isethionic acid; Lactose; Maltose; Maltohexaose; Maltotriose; D-Mannose; D-Mannose 6-phosphate; Melibiose; Methanol; D-Mannitol; methanesulfonate; Nitrous oxide; Nicotinate; NMN; Nitric oxide; Nitrite; Nitrate; octadecanoate (n-C18:0); octadecenoate (n-C18:1); Ornithine; Orotate; Phenethylamine; Protoheme; Propionate (n-C3:0); Propanal; Phenylpropanoate; Phosphonate; Putrescine; Pyridoxamine; Pyridoxal; Pyridoxine; Pyruvate; L-Rhamnose; Shikimate; Sulfite; Spermidine; Succinate; Sucrose; sulfoacetate; Taurine; Thiamin; Thymine; Thymidine; trimethylamine; Trimethylamine N-oxide; Trehalose; Thiosulfate; tetradecanoate (n-C14:0); Tyramine; Uracil; Urea; Uridine; Xanthine; Xanthosine; 4-Hydroxyphenylacetate; 4-Aminobenzoate; cis-Aconitate; Tetrathionate; Oxaloacetate; 2-Deoxy-D-ribose; Diacetyl; (R,R)-2,3-Butanediol; 1,3-Propanediol; cellobiose; Benzoate; Phenylacetic acid; Salicin; D Galactosamine; Raffinose.
Boundary reactions, extracellular space, both ways: Calcium; Cob(I)alamin; Chloride; CO2; Co2+; Cu2+; Fe2+; Fe3+; H+; H2O; potassium; magnesium; Mn2+; Molybdate; Sodium; Ammonium; nickel; O2; Phosphate; Selenate; Sulfate; Zinc.

Subsystem: Exchange/demand reaction